Reactions with no subsystem in Komagataella phaffii GS115 (part 59 of 128)
Subsystem of modelPP_Inulinase (edkerk/pcSecYeastSpecies), a genome-scale metabolic model of Komagataella phaffii GS115. It holds 18092 reactions and 849 genes.

9955. DHFRim_no_1_fwd_complex_formation
   PAS_chr1-4_0697_folding → DHFRim_no_1_fwd_complex  (cytoplasm)

9956. DHPSm_no_1_fwd_complex_formation
   PAS_chr2-2_0302_folding → DHPSm_no_1_fwd_complex  (cytoplasm)

9957. DPGM_no_1_fwd_complex_formation
   PAS_chr3_0826_folding → DPGM_no_1_fwd_complex  (cytoplasm)

9958. DPGM_no_1_rvs_complex_formation
   PAS_chr3_0826_folding → DPGM_no_1_rvs_complex  (cytoplasm)

9959. DRBK_no_1_fwd_complex_formation
   PAS_chr3_0604_folding → DRBK_no_1_fwd_complex  (cytoplasm)

9960. DROPPRy_no_1_fwd_complex_formation
   PAS_chr3_0156_folding → DROPPRy_no_1_fwd_complex  (cytoplasm)

9961. DRTPPD_no_1_fwd_complex_formation
   PAS_chr1-3_0239_folding → DRTPPD_no_1_fwd_complex  (cytoplasm)

9962. DXHPScm_no_1_fwd_complex_formation
   PAS_chr1-3_0211_folding → DXHPScm_no_1_fwd_complex  (cytoplasm)

9963. EHGLATp_no_1_fwd_complex_formation
   PAS_chr4_0974_folding → EHGLATp_no_1_fwd_complex  (cytoplasm)

9964. FACOAL100p_no_1_fwd_complex_formation
   PAS_chr4_0352_folding → FACOAL100p_no_1_fwd_complex  (cytoplasm)

9965. FACOAL120p_no_1_fwd_complex_formation
   PAS_chr4_0352_folding → FACOAL120p_no_1_fwd_complex  (cytoplasm)

9966. FACOAL140_no_1_fwd_complex_formation
   PAS_chr2-1_0785_folding → FACOAL140_no_1_fwd_complex  (cytoplasm)

9967. FACOAL140p_no_1_fwd_complex_formation
   PAS_chr4_0352_folding → FACOAL140p_no_1_fwd_complex  (cytoplasm)

9968. FACOAL141_no_1_fwd_complex_formation
   PAS_chr2-1_0785_folding → FACOAL141_no_1_fwd_complex  (cytoplasm)

9969. FACOAL141p_no_1_fwd_complex_formation
   PAS_chr4_0352_folding → FACOAL141p_no_1_fwd_complex  (cytoplasm)

9970. FACOAL160p_no_1_fwd_complex_formation
   PAS_chr4_0352_folding → FACOAL160p_no_1_fwd_complex  (cytoplasm)

9971. FACOAL161_no_1_fwd_complex_formation
   PAS_chr2-1_0785_folding → FACOAL161_no_1_fwd_complex  (cytoplasm)

9972. FACOAL161p_no_1_fwd_complex_formation
   PAS_chr4_0352_folding → FACOAL161p_no_1_fwd_complex  (cytoplasm)

9973. FACOAL80p_no_1_fwd_complex_formation
   PAS_chr4_0352_folding → FACOAL80p_no_1_fwd_complex  (cytoplasm)

9974. FAO141p_even_no_4_fwd_complex_formation
   PAS_chr2-2_0267_folding → FAO141p_even_no_4_fwd_complex  (cytoplasm)

9975. FAO141p_odd_no_3_fwd_complex_formation
   PAS_chr2-2_0267_folding → FAO141p_odd_no_3_fwd_complex  (cytoplasm)

9976. FAO161p_even_no_4_fwd_complex_formation
   PAS_chr2-2_0267_folding → FAO161p_even_no_4_fwd_complex  (cytoplasm)

9977. FAO161p_odd_no_3_fwd_complex_formation
   PAS_chr2-2_0267_folding → FAO161p_odd_no_3_fwd_complex  (cytoplasm)

9978. FAO181p_even_no_4_fwd_complex_formation
   PAS_chr2-2_0267_folding → FAO181p_even_no_4_fwd_complex  (cytoplasm)

9979. FAO181p_odd_no_3_fwd_complex_formation
   PAS_chr2-2_0267_folding → FAO181p_odd_no_3_fwd_complex  (cytoplasm)

9980. FOLD3m_no_1_fwd_complex_formation
   PAS_chr2-2_0302_folding → FOLD3m_no_1_fwd_complex  (cytoplasm)

9981. G5SD2_no_1_fwd_complex_formation
   PAS_chr4_0665_folding → G5SD2_no_1_fwd_complex  (cytoplasm)

9982. G6PI_no_1_fwd_complex_formation
   PAS_chr3_0456_folding → G6PI_no_1_fwd_complex  (cytoplasm)

9983. G6PI_no_1_rvs_complex_formation
   PAS_chr3_0456_folding → G6PI_no_1_rvs_complex  (cytoplasm)

9984. G6PI_no_2_fwd_complex_formation
   PAS_chr1-4_0042_folding → G6PI_no_2_fwd_complex  (cytoplasm)

9985. G6PI_no_2_rvs_complex_formation
   PAS_chr1-4_0042_folding → G6PI_no_2_rvs_complex  (cytoplasm)

9986. GK2_no_1_fwd_complex_formation
   PAS_chr2-2_0219_folding → GK2_no_1_fwd_complex  (cytoplasm)

9987. GK2_no_1_rvs_complex_formation
   PAS_chr2-2_0219_folding → GK2_no_1_rvs_complex  (cytoplasm)

9988. GLUK_no_1_fwd_complex_formation
   PAS_chr4_0624_folding → GLUK_no_1_fwd_complex  (cytoplasm)

9989. GLYOXm_no_1_fwd_complex_formation
   PAS_chr3_0783_folding → GLYOXm_no_1_fwd_complex  (cytoplasm)

9990. GTHP_no_1_fwd_complex_formation
   PAS_chr2-2_0382_folding → GTHP_no_1_fwd_complex  (cytoplasm)

9991. GTHP_no_1_rvs_complex_formation
   PAS_chr2-2_0382_folding → GTHP_no_1_rvs_complex  (cytoplasm)

9992. HCITSn_no_1_fwd_complex_formation
   PAS_chr1-1_0313_folding → HCITSn_no_1_fwd_complex  (cytoplasm)

9993. HMGCOASm_no_1_fwd_complex_formation
   PAS_chr2-1_0191_folding → HMGCOASm_no_1_fwd_complex  (cytoplasm)

9994. HMGCOASm_no_1_rvs_complex_formation
   PAS_chr2-1_0191_folding → HMGCOASm_no_1_rvs_complex  (cytoplasm)

9995. HMPK1_no_1_fwd_complex_formation
   PAS_chr3_0842_folding → HMPK1_no_1_fwd_complex  (cytoplasm)

9996. HMPK1_no_2_fwd_complex_formation
   PAS_chr1-4_0141_folding → HMPK1_no_2_fwd_complex  (cytoplasm)

9997. INDPYRD_no_1_fwd_complex_formation
   PAS_chr3_0188_folding → INDPYRD_no_1_fwd_complex  (cytoplasm)

9998. INDPYRD_no_1_rvs_complex_formation
   PAS_chr3_0188_folding → INDPYRD_no_1_rvs_complex  (cytoplasm)

9999. INDPYRD_no_2_fwd_complex_formation
   PAS_chr3_0095_folding → INDPYRD_no_2_fwd_complex  (cytoplasm)

10000. INDPYRD_no_2_rvs_complex_formation
   PAS_chr3_0095_folding → INDPYRD_no_2_rvs_complex  (cytoplasm)

10001. IPPSm_no_1_fwd_complex_formation
   PAS_chr2-1_0415_folding → IPPSm_no_1_fwd_complex  (cytoplasm)

10002. LSERDHr_no_1_fwd_complex_formation
   PAS_chr3_0349_folding → LSERDHr_no_1_fwd_complex  (cytoplasm)

10003. LSERDHr_no_1_rvs_complex_formation
   PAS_chr3_0349_folding → LSERDHr_no_1_rvs_complex  (cytoplasm)

10004. MEVK2_no_1_fwd_complex_formation
   PAS_chr1-3_0187_folding → MEVK2_no_1_fwd_complex  (cytoplasm)

10005. MEVK3_no_1_fwd_complex_formation
   PAS_chr1-3_0187_folding → MEVK3_no_1_fwd_complex  (cytoplasm)

10006. MEVK4_no_1_fwd_complex_formation
   PAS_chr1-3_0187_folding → MEVK4_no_1_fwd_complex  (cytoplasm)

10007. MHPGLUT_no_1_fwd_complex_formation
   PAS_chr2-1_0160_folding → MHPGLUT_no_1_fwd_complex  (cytoplasm)

10008. MI1345PKn_no_1_fwd_complex_formation
   PAS_chr1-4_0293_folding → MI1345PKn_no_1_fwd_complex  (cytoplasm)

10009. MI1456PKn_no_1_fwd_complex_formation
   PAS_chr1-4_0293_folding → MI1456PKn_no_1_fwd_complex  (cytoplasm)

10010. MI145P6Kn_no_1_fwd_complex_formation
   PAS_chr1-4_0293_folding → MI145P6Kn_no_1_fwd_complex  (cytoplasm)

10011. MI145PKn_no_1_fwd_complex_formation
   PAS_chr1-4_0293_folding → MI145PKn_no_1_fwd_complex  (cytoplasm)

10012. NDPK9_no_1_fwd_complex_formation
   PAS_chr2-2_0059_folding → NDPK9_no_1_fwd_complex  (cytoplasm)

10013. NDPK9_no_1_rvs_complex_formation
   PAS_chr2-2_0059_folding → NDPK9_no_1_rvs_complex  (cytoplasm)

10014. NNDPRm_no_1_fwd_complex_formation
   PAS_chr3_0915_folding → NNDPRm_no_1_fwd_complex  (cytoplasm)

10015. NNMT_no_1_fwd_complex_formation
   PAS_chr3_1002_folding → NNMT_no_1_fwd_complex  (cytoplasm)

10016. NTD2_no_1_fwd_complex_formation
   PAS_chr1-3_0130_folding → NTD2_no_1_fwd_complex  (cytoplasm)

10017. NTRLASE2_no_1_fwd_complex_formation
   PAS_chr2-1_0037_folding → NTRLASE2_no_1_fwd_complex  (cytoplasm)

10018. NTRLASE2_no_2_fwd_complex_formation
   PAS_chr2-2_0070_folding → NTRLASE2_no_2_fwd_complex  (cytoplasm)

10019. NTRLASE2_no_3_fwd_complex_formation
   PAS_chr3_0743_folding → NTRLASE2_no_3_fwd_complex  (cytoplasm)

10020. NTRLASE3_no_1_fwd_complex_formation
   PAS_chr2-1_0037_folding → NTRLASE3_no_1_fwd_complex  (cytoplasm)

10021. NTRLASE3_no_2_fwd_complex_formation
   PAS_chr2-2_0070_folding → NTRLASE3_no_2_fwd_complex  (cytoplasm)

10022. NTRLASE3_no_3_fwd_complex_formation
   PAS_chr3_0743_folding → NTRLASE3_no_3_fwd_complex  (cytoplasm)

10023. OHPBAT_no_1_fwd_complex_formation
   PAS_chr3_0566_folding → OHPBAT_no_1_fwd_complex  (cytoplasm)

10024. OHPBAT_no_1_rvs_complex_formation
   PAS_chr3_0566_folding → OHPBAT_no_1_rvs_complex  (cytoplasm)

10025. PDX5PO_no_1_fwd_complex_formation
   PAS_chr1-1_0448_folding → PDX5PO_no_1_fwd_complex  (cytoplasm)

10026. PDX5PO_no_1_rvs_complex_formation
   PAS_chr1-1_0448_folding → PDX5PO_no_1_rvs_complex  (cytoplasm)

10027. pepat_no_2_fwd_complex_formation
   PAS_chr1-1_0373_folding → pepat_no_2_fwd_complex  (cytoplasm)

10028. PFK_2_no_1_fwd_complex_formation
   PAS_chr1-4_0047_folding + PAS_chr2-1_0402_folding → PFK_2_no_1_fwd_complex  (cytoplasm)

10029. PFK_3_no_1_fwd_complex_formation
   PAS_chr1-4_0047_folding + PAS_chr2-1_0402_folding → PFK_3_no_1_fwd_complex  (cytoplasm)

10030. PMI12346PH_no_1_fwd_complex_formation
   PAS_chr3_0281_folding → PMI12346PH_no_1_fwd_complex  (cytoplasm)

10031. PMI1346PH_no_1_fwd_complex_formation
   PAS_chr3_0281_folding → PMI1346PH_no_1_fwd_complex  (cytoplasm)

10032. PPNCL2_no_1_fwd_complex_formation
   PAS_chr2-2_0204_folding → PPNCL2_no_1_fwd_complex  (cytoplasm)

10033. PYAM5PO_no_1_fwd_complex_formation
   PAS_chr1-1_0448_folding → PYAM5PO_no_1_fwd_complex  (cytoplasm)

10034. PYDXNO_no_1_fwd_complex_formation
   PAS_chr1-1_0448_folding → PYDXNO_no_1_fwd_complex  (cytoplasm)

10035. PYDXO_no_1_fwd_complex_formation
   PAS_chr1-1_0448_folding → PYDXO_no_1_fwd_complex  (cytoplasm)

10036. RBFKm_no_1_fwd_complex_formation
   PAS_chr4_0996_folding → RBFKm_no_1_fwd_complex  (cytoplasm)

10037. RNMK_no_1_fwd_complex_formation
   PAS_chr2-2_0359_folding → RNMK_no_1_fwd_complex  (cytoplasm)

10038. SLFAT_no_1_fwd_complex_formation
   PAS_chr1-1_0323_folding → SLFAT_no_1_fwd_complex  (cytoplasm)

10039. SLFAT_no_1_rvs_complex_formation
   PAS_chr1-1_0323_folding → SLFAT_no_1_rvs_complex  (cytoplasm)

10040. THRA2i_no_1_fwd_complex_formation
   PAS_chr4_0112_folding → THRA2i_no_1_fwd_complex  (cytoplasm)

10041. TMDPPK_no_1_fwd_complex_formation
   PAS_chr3_0052_folding → TMDPPK_no_1_fwd_complex  (cytoplasm)

10042. TRDRm_no_1_fwd_complex_formation
   PAS_chr2-2_0480_folding → TRDRm_no_1_fwd_complex  (cytoplasm)

10043. TRPTA_no_1_fwd_complex_formation
   PAS_chr1-4_0608_folding → TRPTA_no_1_fwd_complex  (cytoplasm)

10044. TRPTA_no_1_rvs_complex_formation
   PAS_chr1-4_0608_folding → TRPTA_no_1_rvs_complex  (cytoplasm)

10045. TRPTA_no_2_fwd_complex_formation
   PAS_chr4_0147_folding → TRPTA_no_2_fwd_complex  (cytoplasm)

10046. TRPTA_no_2_rvs_complex_formation
   PAS_chr4_0147_folding → TRPTA_no_2_rvs_complex  (cytoplasm)

10047. UMPKn_no_1_fwd_complex_formation
   PAS_chr2-1_0543_folding → UMPKn_no_1_fwd_complex  (cytoplasm)

10048. UMPKn_no_1_rvs_complex_formation
   PAS_chr2-1_0543_folding → UMPKn_no_1_rvs_complex  (cytoplasm)

10049. URIDK2rn_no_1_fwd_complex_formation
   PAS_chr2-1_0543_folding → URIDK2rn_no_1_fwd_complex  (cytoplasm)

10050. URIDK2rn_no_1_rvs_complex_formation
   PAS_chr2-1_0543_folding → URIDK2rn_no_1_rvs_complex  (cytoplasm)

10051. XPPT_no_1_fwd_complex_formation
   PAS_chr2-1_0681_folding → XPPT_no_1_fwd_complex  (cytoplasm)

10052. XYLR_no_1_fwd_complex_formation
   PAS_chr2-1_0573_folding → XYLR_no_1_fwd_complex  (cytoplasm)

10053. XYLR_no_2_fwd_complex_formation
   PAS_chr3_0744_folding → XYLR_no_2_fwd_complex  (cytoplasm)

10054. YUMPS_no_3_fwd_complex_formation
   PAS_chr2-1_0067_folding → YUMPS_no_3_fwd_complex  (cytoplasm)

10055. YUMPS_no_3_rvs_complex_formation
   PAS_chr2-1_0067_folding → YUMPS_no_3_rvs_complex  (cytoplasm)

10056. ACOAHim_no_1_fwd_complex_formation
   PAS_chr3_0253_folding → ACOAHim_no_1_fwd_complex  (cytoplasm)

10057. NADS1n_no_1_fwd_complex_formation
   PAS_chr4_0233_folding → NADS1n_no_1_fwd_complex  (cytoplasm)

10058. TYRTAip_no_1_fwd_complex_formation
   PAS_chr4_0974_folding → TYRTAip_no_1_fwd_complex  (cytoplasm)

10059. GLYCDy_no_1_fwd_complex_formation
   PAS_chr1-1_0360_folding → GLYCDy_no_1_fwd_complex  (cytoplasm)

10060. BTDD_RR_no_1_fwd_complex_formation
   PAS_chr1-1_0490_folding → BTDD_RR_no_1_fwd_complex  (cytoplasm)

10061. BTDD_RR_no_1_rvs_complex_formation
   PAS_chr1-1_0490_folding → BTDD_RR_no_1_rvs_complex  (cytoplasm)

10062. G6PI3_no_1_fwd_complex_formation
   PAS_chr3_0456_folding → G6PI3_no_1_fwd_complex  (cytoplasm)

10063. G6PI3_no_1_rvs_complex_formation
   PAS_chr3_0456_folding → G6PI3_no_1_rvs_complex  (cytoplasm)

10064. ACON3MT_no_1_fwd_complex_formation
   PAS_chr3_0330_folding → ACON3MT_no_1_fwd_complex  (cytoplasm)

10065. PI3P5K_PP_no_1_fwd_complex_formation
   PAS_chr2-2_0402_folding → PI3P5K_PP_no_1_fwd_complex  (cytoplasm)

10066. ACALDCD_no_1_fwd_complex_formation
   PAS_chr3_0188_folding → ACALDCD_no_1_fwd_complex  (cytoplasm)

10067. 3IPM3MT_no_1_fwd_complex_formation
   PAS_chr3_0330_folding → 3IPM3MT_no_1_fwd_complex  (cytoplasm)

10068. 3MOBDC_no_1_fwd_complex_formation
   PAS_chr3_0188_folding → 3MOBDC_no_1_fwd_complex  (cytoplasm)

10069. 4MOPDC_no_1_fwd_complex_formation
   PAS_chr3_0188_folding → 4MOPDC_no_1_fwd_complex  (cytoplasm)

10070. 4MOPDC_no_2_fwd_complex_formation
   PAS_chr3_0095_folding → 4MOPDC_no_2_fwd_complex  (cytoplasm)

10071. ACHLE1_no_1_fwd_complex_formation
   PAS_chr4_0922_folding → ACHLE1_no_1_fwd_complex  (cytoplasm)

10072. ACHLE2_no_1_fwd_complex_formation
   PAS_chr4_0922_folding → ACHLE2_no_1_fwd_complex  (cytoplasm)

10073. ACHLE3_no_1_fwd_complex_formation
   PAS_chr4_0922_folding → ACHLE3_no_1_fwd_complex  (cytoplasm)

10074. ALCD22xi_no_1_fwd_complex_formation
   PAS_chr2-1_0472_folding → ALCD22xi_no_1_fwd_complex  (cytoplasm)

10075. ALCD22xi_no_2_fwd_complex_formation
   PAS_chr3_1028_folding → ALCD22xi_no_2_fwd_complex  (cytoplasm)

10076. ALCD22xim_no_1_fwd_complex_formation
   PAS_chr2-1_0472_folding → ALCD22xim_no_1_fwd_complex  (cytoplasm)

10077. ALCD22yi_no_1_fwd_complex_formation
   PAS_chr1-1_0360_folding → ALCD22yi_no_1_fwd_complex  (cytoplasm)

10078. ALCD22yi_no_2_fwd_complex_formation
   PAS_chr4_0576_folding → ALCD22yi_no_2_fwd_complex  (cytoplasm)

10079. ALCD23xi_no_1_fwd_complex_formation
   PAS_chr2-1_0472_folding → ALCD23xi_no_1_fwd_complex  (cytoplasm)

10080. ALCD23xi_no_2_fwd_complex_formation
   PAS_chr3_1028_folding → ALCD23xi_no_2_fwd_complex  (cytoplasm)

10081. ALCD23xim_no_1_fwd_complex_formation
   PAS_chr2-1_0472_folding → ALCD23xim_no_1_fwd_complex  (cytoplasm)

10082. ALCD23yi_no_1_fwd_complex_formation
   PAS_chr4_0576_folding → ALCD23yi_no_1_fwd_complex  (cytoplasm)

10083. ALCD24xi_no_1_fwd_complex_formation
   PAS_chr2-1_0472_folding → ALCD24xi_no_1_fwd_complex  (cytoplasm)

10084. ALCD24xi_no_2_fwd_complex_formation
   PAS_chr3_1028_folding → ALCD24xi_no_2_fwd_complex  (cytoplasm)

10085. ALCD24xim_no_1_fwd_complex_formation
   PAS_chr2-1_0472_folding → ALCD24xim_no_1_fwd_complex  (cytoplasm)

10086. ALCD24yi_no_1_fwd_complex_formation
   PAS_chr4_0576_folding → ALCD24yi_no_1_fwd_complex  (cytoplasm)

10087. ALCD25xi_no_1_fwd_complex_formation
   PAS_chr2-1_0472_folding → ALCD25xi_no_1_fwd_complex  (cytoplasm)

10088. ALCD25xi_no_2_fwd_complex_formation
   PAS_chr3_1028_folding → ALCD25xi_no_2_fwd_complex  (cytoplasm)

10089. ALCD25xim_no_1_fwd_complex_formation
   PAS_chr2-1_0472_folding → ALCD25xim_no_1_fwd_complex  (cytoplasm)

10090. ALCD25yi_no_1_fwd_complex_formation
   PAS_chr4_0576_folding → ALCD25yi_no_1_fwd_complex  (cytoplasm)

10091. ALCD26xi_no_1_fwd_complex_formation
   PAS_chr2-1_0472_folding → ALCD26xi_no_1_fwd_complex  (cytoplasm)

10092. ALCD26xi_no_2_fwd_complex_formation
   PAS_chr3_1028_folding → ALCD26xi_no_2_fwd_complex  (cytoplasm)

10093. ALCD26xim_no_1_fwd_complex_formation
   PAS_chr2-1_0472_folding → ALCD26xim_no_1_fwd_complex  (cytoplasm)

10094. MI13456PKn_no_1_fwd_complex_formation
   PAS_chr3_0630_folding → MI13456PKn_no_1_fwd_complex  (cytoplasm)

10095. PI35BP5P_PP_no_2_fwd_complex_formation
   PAS_chr2-1_0178_folding → PI35BP5P_PP_no_2_fwd_complex  (cytoplasm)

10096. PIN4Kn_PP_no_1_fwd_complex_formation
   PAS_chr1-4_0380_folding → PIN4Kn_PP_no_1_fwd_complex  (cytoplasm)

10097. PMI12346PS_no_1_fwd_complex_formation
   PAS_chr1-4_0293_folding → PMI12346PS_no_1_fwd_complex  (cytoplasm)

10098. PMI1346PS_no_1_fwd_complex_formation
   PAS_chr1-4_0293_folding → PMI1346PS_no_1_fwd_complex  (cytoplasm)

10099. PYRDC2_no_1_fwd_complex_formation
   PAS_chr3_0188_folding → PYRDC2_no_1_fwd_complex  (cytoplasm)

10100. THZPSN1_PP_no_1_fwd_complex_formation
   PAS_chr3_0648_folding → THZPSN1_PP_no_1_fwd_complex  (cytoplasm)

10101. THZPSN2_PP_no_1_fwd_complex_formation
   PAS_chr3_0648_folding → THZPSN2_PP_no_1_fwd_complex  (cytoplasm)

10102. 2DOXG6PP_no_1_fwd_complex_formation
   PAS_chr2-1_0016_folding → 2DOXG6PP_no_1_fwd_complex  (cytoplasm)

10103. THIORDXp_no_2_fwd_complex_formation
   PAS_chr1-4_0659_folding → THIORDXp_no_2_fwd_complex  (cytoplasm)

10104. THIORDXp_no_2_rvs_complex_formation
   PAS_chr1-4_0659_folding → THIORDXp_no_2_rvs_complex  (cytoplasm)

10105. 3SALACBOXL_no_1_fwd_complex_formation
   PAS_chr3_0965_folding → 3SALACBOXL_no_1_fwd_complex  (cytoplasm)

10106. 3SALACBOXL_no_2_fwd_complex_formation
   PAS_chr2-1_0343_folding → 3SALACBOXL_no_2_fwd_complex  (cytoplasm)

10107. 3SALATAi_no_2_fwd_complex_formation
   PAS_chr4_0974_folding → 3SALATAi_no_2_fwd_complex  (cytoplasm)

10108. AASAD3_no_1_fwd_complex_formation
   PAS_chr1-4_0153_folding → AASAD3_no_1_fwd_complex  (cytoplasm)

10109. ACACT2rx_no_1_fwd_complex_formation
   PAS_chr2-2_0267_folding → ACACT2rx_no_1_fwd_complex  (cytoplasm)

10110. ACACT3rx_no_2_fwd_complex_formation
   PAS_chr1-3_0016_folding → ACACT3rx_no_2_fwd_complex  (cytoplasm)

10111. ACOAH_no_1_fwd_complex_formation
   PAS_chr3_0253_folding → ACOAH_no_1_fwd_complex  (cytoplasm)

10112. AHSERL2_no_1_fwd_complex_formation
   PAS_chr4_0330_folding → AHSERL2_no_1_fwd_complex  (cytoplasm)

10113. ALDD2x_no_1_fwd_complex_formation
   PAS_chr2-1_0453_folding → ALDD2x_no_1_fwd_complex  (cytoplasm)

10114. ALKP_no_1_fwd_complex_formation
   PAS_chr2-2_0034_folding → ALKP_no_1_fwd_complex  (cytoplasm)

10115. AMPTASECG_no_1_fwd_complex_formation
   PAS_chr3_0388_folding → AMPTASECG_no_1_fwd_complex  (cytoplasm)

10116. AMPTASECG_no_2_fwd_complex_formation
   PAS_chr2-1_0667_folding → AMPTASECG_no_2_fwd_complex  (cytoplasm)

10117. AMPTASECG_no_3_fwd_complex_formation
   PAS_chr2-2_0159_folding → AMPTASECG_no_3_fwd_complex  (cytoplasm)

10118. AMPTASECG_no_6_fwd_complex_formation
   PAS_chr2-1_0652_folding → AMPTASECG_no_6_fwd_complex  (cytoplasm)

10119. APAT2r_no_1_fwd_complex_formation
   PAS_chr2-1_0107_folding → APAT2r_no_1_fwd_complex  (cytoplasm)

10120. APAT2r_no_2_fwd_complex_formation
   PAS_chr4_0677_folding → APAT2r_no_2_fwd_complex  (cytoplasm)

10121. APRAUR_no_1_fwd_complex_formation
   PAS_chr3_0156_folding → APRAUR_no_1_fwd_complex  (cytoplasm)

10122. ASPO1_no_1_fwd_complex_formation
   PAS_chr3_0406_folding → ASPO1_no_1_fwd_complex  (cytoplasm)

10123. ASPO6_no_1_fwd_complex_formation
   PAS_chr3_0406_folding → ASPO6_no_1_fwd_complex  (cytoplasm)

10124. BPNT2_no_1_fwd_complex_formation
   PAS_chr2-1_0547_folding → BPNT2_no_1_fwd_complex  (cytoplasm)

10125. CYSO_no_1_fwd_complex_formation
   PAS_chr2-2_0322_folding → CYSO_no_1_fwd_complex  (cytoplasm)

10126. CYTDK1_no_1_fwd_complex_formation
   PAS_chr2-1_0770_folding → CYTDK1_no_1_fwd_complex  (cytoplasm)

10127. DALAOX_no_1_fwd_complex_formation
   PAS_chr3_0406_folding → DALAOX_no_1_fwd_complex  (cytoplasm)

10128. DHPPDA2_no_1_fwd_complex_formation
   PAS_chr1-3_0239_folding → DHPPDA2_no_1_fwd_complex  (cytoplasm)

10129. DHPS_no_1_fwd_complex_formation
   PAS_chr2-2_0302_folding → DHPS_no_1_fwd_complex  (cytoplasm)

10130. ECOAH1x_no_2_fwd_complex_formation
   PAS_chr4_0338_folding → ECOAH1x_no_2_fwd_complex  (cytoplasm)

10131. ECOAH2p_no_2_fwd_complex_formation
   PAS_chr4_0338_folding → ECOAH2p_no_2_fwd_complex  (cytoplasm)

10132. ECOAH3x_no_2_fwd_complex_formation
   PAS_chr4_0338_folding → ECOAH3x_no_2_fwd_complex  (cytoplasm)

10133. FACOAL180_no_1_fwd_complex_formation
   PAS_chr2-1_0785_folding → FACOAL180_no_1_fwd_complex  (cytoplasm)

10134. FACOAL180_no_2_fwd_complex_formation
   PAS_chr4_0352_folding → FACOAL180_no_2_fwd_complex  (cytoplasm)

10135. FACOAL183_no_1_fwd_complex_formation
   PAS_chr2-1_0785_folding → FACOAL183_no_1_fwd_complex  (cytoplasm)

10136. FACOAL183_no_2_fwd_complex_formation
   PAS_chr4_0352_folding → FACOAL183_no_2_fwd_complex  (cytoplasm)

10137. FALDH2_no_1_fwd_complex_formation
   PAS_chr3_1028_folding → FALDH2_no_1_fwd_complex  (cytoplasm)

10138. FALGTHLs_no_1_fwd_complex_formation
   PAS_chr2-1_0313_folding → FALGTHLs_no_1_fwd_complex  (cytoplasm)

10139. FOLD3_no_1_fwd_complex_formation
   PAS_chr2-2_0302_folding → FOLD3_no_1_fwd_complex  (cytoplasm)

10140. GLUSy_no_1_fwd_complex_formation
   PAS_chr3_1024_folding → GLUSy_no_1_fwd_complex  (cytoplasm)

10141. GLYTRSm_no_1_fwd_complex_formation
   PAS_chr3_0376_folding → GLYTRSm_no_1_fwd_complex  (cytoplasm)

10142. GNK_no_1_fwd_complex_formation
   PAS_chr1-4_0669_folding → GNK_no_1_fwd_complex  (cytoplasm)

10143. GUACYC_no_1_fwd_complex_formation
   PAS_chr4_0356_folding → GUACYC_no_1_fwd_complex  (cytoplasm)

10144. HACD1x_no_2_fwd_complex_formation
   PAS_chr4_0988_folding → HACD1x_no_2_fwd_complex  (cytoplasm)

10145. HACD2x_no_2_fwd_complex_formation
   PAS_chr4_0988_folding → HACD2x_no_2_fwd_complex  (cytoplasm)

10146. HACD3x_no_2_fwd_complex_formation
   PAS_chr4_0988_folding → HACD3x_no_2_fwd_complex  (cytoplasm)

10147. HACDp20_no_2_fwd_complex_formation
   PAS_chr4_0988_folding → HACDp20_no_2_fwd_complex  (cytoplasm)

10148. HACDp22_no_2_fwd_complex_formation
   PAS_chr4_0988_folding → HACDp22_no_2_fwd_complex  (cytoplasm)

10149. HACDp24_no_2_fwd_complex_formation
   PAS_chr4_0988_folding → HACDp24_no_2_fwd_complex  (cytoplasm)

10150. HXAND_no_1_fwd_complex_formation
   PAS_chr2-2_0112_folding → HXAND_no_1_fwd_complex  (cytoplasm)

10151. LFORKYNHYD_no_1_fwd_complex_formation
   PAS_chr3_1194_folding → LFORKYNHYD_no_1_fwd_complex  (cytoplasm)

10152. LTA4H_no_1_fwd_complex_formation
   PAS_chr2-1_0487_folding → LTA4H_no_1_fwd_complex  (cytoplasm)

10153. MAN1PT2_no_1_fwd_complex_formation
   PAS_chr2-1_0093_folding → MAN1PT2_no_1_fwd_complex  (cytoplasm)

10154. MAN1PT2_no_1_rvs_complex_formation
   PAS_chr2-1_0093_folding → MAN1PT2_no_1_rvs_complex  (cytoplasm)

10155. MAN1PT2_no_2_fwd_complex_formation
   PAS_chr3_0870_folding → MAN1PT2_no_2_fwd_complex  (cytoplasm)

10156. MAN1PT2_no_2_rvs_complex_formation
   PAS_chr3_0870_folding → MAN1PT2_no_2_rvs_complex  (cytoplasm)

10157. MCITD_no_1_fwd_complex_formation
   PAS_chr3_0510_folding → MCITD_no_1_fwd_complex  (cytoplasm)

10158. MI13PP_no_1_fwd_complex_formation
   PAS_chr3_0354_folding → MI13PP_no_1_fwd_complex  (cytoplasm)

10159. MI145P6Kc_no_1_fwd_complex_formation
   PAS_chr1-4_0293_folding → MI145P6Kc_no_1_fwd_complex  (cytoplasm)

10160. MI145PP_no_1_fwd_complex_formation
   PAS_chr2-1_0178_folding → MI145PP_no_1_fwd_complex  (cytoplasm)

10161. MI145PP_no_2_fwd_complex_formation
   PAS_chr2-1_0178_folding → MI145PP_no_2_fwd_complex  (cytoplasm)

10162. MI145PP_no_3_fwd_complex_formation
   PAS_chr2-1_0424_folding → MI145PP_no_3_fwd_complex  (cytoplasm)

10163. MI145PP_no_4_fwd_complex_formation
   PAS_chr3_0281_folding → MI145PP_no_4_fwd_complex  (cytoplasm)

10164. MI14PP_no_1_fwd_complex_formation
   PAS_chr2-1_0178_folding → MI14PP_no_1_fwd_complex  (cytoplasm)

10165. MI14PP_no_1_rvs_complex_formation
   PAS_chr2-1_0178_folding → MI14PP_no_1_rvs_complex  (cytoplasm)

10166. MI14PP_no_2_fwd_complex_formation
   PAS_chr2-1_0178_folding → MI14PP_no_2_fwd_complex  (cytoplasm)

10167. MI14PP_no_2_rvs_complex_formation
   PAS_chr2-1_0178_folding → MI14PP_no_2_rvs_complex  (cytoplasm)

10168. MI14PP_no_3_fwd_complex_formation
   PAS_chr2-1_0424_folding → MI14PP_no_3_fwd_complex  (cytoplasm)

10169. MI14PP_no_3_rvs_complex_formation
   PAS_chr2-1_0424_folding → MI14PP_no_3_rvs_complex  (cytoplasm)

10170. MI14PP_no_4_fwd_complex_formation
   PAS_chr3_0281_folding → MI14PP_no_4_fwd_complex  (cytoplasm)

10171. MI14PP_no_4_rvs_complex_formation
   PAS_chr3_0281_folding → MI14PP_no_4_rvs_complex  (cytoplasm)

10172. MI3PP_no_1_fwd_complex_formation
   PAS_chr4_0730_folding → MI3PP_no_1_fwd_complex  (cytoplasm)

10173. MI4PP_no_1_fwd_complex_formation
   PAS_chr2-1_0178_folding → MI4PP_no_1_fwd_complex  (cytoplasm)

10174. MI4PP_no_1_rvs_complex_formation
   PAS_chr2-1_0178_folding → MI4PP_no_1_rvs_complex  (cytoplasm)

10175. MI4PP_no_2_fwd_complex_formation
   PAS_chr2-1_0178_folding → MI4PP_no_2_fwd_complex  (cytoplasm)

10176. MI4PP_no_2_rvs_complex_formation
   PAS_chr2-1_0178_folding → MI4PP_no_2_rvs_complex  (cytoplasm)

10177. MI4PP_no_3_fwd_complex_formation
   PAS_chr2-1_0424_folding → MI4PP_no_3_fwd_complex  (cytoplasm)

10178. MI4PP_no_3_rvs_complex_formation
   PAS_chr2-1_0424_folding → MI4PP_no_3_rvs_complex  (cytoplasm)

10179. MMTSAO_no_1_fwd_complex_formation
   PAS_chr4_0470_folding → MMTSAO_no_1_fwd_complex  (cytoplasm)

10180. NICRNS_no_1_fwd_complex_formation
   PAS_chr4_0912_folding → NICRNS_no_1_fwd_complex  (cytoplasm)

10181. NODOx_no_1_fwd_complex_formation
   PAS_chr1-4_0188_folding → NODOx_no_1_fwd_complex  (cytoplasm)

10182. NODOx_no_1_rvs_complex_formation
   PAS_chr1-4_0188_folding → NODOx_no_1_rvs_complex  (cytoplasm)

10183. NTP1_no_1_fwd_complex_formation
   PAS_chr3_0342_folding → NTP1_no_1_fwd_complex  (cytoplasm)

10184. NTP1_no_2_fwd_complex_formation
   PAS_chr1-3_0195_folding → NTP1_no_2_fwd_complex  (cytoplasm)

10185. NTP1_no_8_fwd_complex_formation
   PAS_chr1-1_0299_folding → NTP1_no_8_fwd_complex  (cytoplasm)

10186. NTP1_no_11_fwd_complex_formation
   PAS_chr1-4_0519_folding → NTP1_no_11_fwd_complex  (cytoplasm)

10187. NTP1_no_12_fwd_complex_formation
   PAS_chr2-1_0011_folding → NTP1_no_12_fwd_complex  (cytoplasm)

10188. NTP1_no_16_fwd_complex_formation
   PAS_chr2-1_0710_folding → NTP1_no_16_fwd_complex  (cytoplasm)

10189. NTP1_no_18_fwd_complex_formation
   PAS_chr3_0342_folding → NTP1_no_18_fwd_complex  (cytoplasm)

10190. NTP1_no_19_fwd_complex_formation
   PAS_chr3_0731_folding → NTP1_no_19_fwd_complex  (cytoplasm)

10191. NTP1_no_20_fwd_complex_formation
   PAS_chr3_0881_folding → NTP1_no_20_fwd_complex  (cytoplasm)

10192. NTP1_no_21_fwd_complex_formation
   PAS_chr3_0918_folding → NTP1_no_21_fwd_complex  (cytoplasm)

10193. NTP1_no_22_fwd_complex_formation
   PAS_chr3_1006_folding → NTP1_no_22_fwd_complex  (cytoplasm)

10194. NTP1_no_23_fwd_complex_formation
   PAS_chr3_1091_folding → NTP1_no_23_fwd_complex  (cytoplasm)

10195. NTP1_no_24_fwd_complex_formation
   PAS_chr4_0736_folding + PAS_chr4_0731_folding + PAS_chr4_0226_folding + PAS_chr4_0300_folding + PAS_chr4_0387_folding → NTP1_no_24_fwd_complex  (cytoplasm)

10196. NTP1er_no_2_fwd_complex_formation
   PAS_chr3_0230_folding → NTP1er_no_2_fwd_complex  (cytoplasm)

10197. NTP3v_no_1_fwd_complex_formation
   PAS_chr1-4_0644_folding → NTP3v_no_1_fwd_complex  (cytoplasm)

10198. NTPP1_no_1_fwd_complex_formation
   PAS_chr3_1255_folding → NTPP1_no_1_fwd_complex  (cytoplasm)

10199. OPAHir_no_1_fwd_complex_formation
   PAS_chr2-2_0423_folding → OPAHir_no_1_fwd_complex  (cytoplasm)

10200. PIPLC_no_1_fwd_complex_formation
   PAS_chr4_0907_folding → PIPLC_no_1_fwd_complex  (cytoplasm)

10201. PPNCL3_no_1_fwd_complex_formation
   PAS_chr2-2_0204_folding → PPNCL3_no_1_fwd_complex  (cytoplasm)

10202. SBTPD_no_1_fwd_complex_formation
   PAS_chr1-1_0490_folding → SBTPD_no_1_fwd_complex  (cytoplasm)

10203. SBTPD_no_1_rvs_complex_formation
   PAS_chr1-1_0490_folding → SBTPD_no_1_rvs_complex  (cytoplasm)

10204. SPODM_no_1_fwd_complex_formation
   PAS_chr4_0786_folding → SPODM_no_1_fwd_complex  (cytoplasm)

10205. TRPS2_no_1_fwd_complex_formation
   PAS_chr3_0634_folding → TRPS2_no_1_fwd_complex  (cytoplasm)

10206. TRPS2_no_2_fwd_complex_formation
   PAS_chr2-1_0679_folding → TRPS2_no_2_fwd_complex  (cytoplasm)

10207. TRPS3r_no_1_fwd_complex_formation
   PAS_chr3_0634_folding → TRPS3r_no_1_fwd_complex  (cytoplasm)

10208. TRPS3r_no_1_rvs_complex_formation
   PAS_chr3_0634_folding → TRPS3r_no_1_rvs_complex  (cytoplasm)

10209. TRPS3r_no_2_fwd_complex_formation
   PAS_chr2-1_0679_folding → TRPS3r_no_2_fwd_complex  (cytoplasm)

10210. TRPS3r_no_2_rvs_complex_formation
   PAS_chr2-1_0679_folding → TRPS3r_no_2_rvs_complex  (cytoplasm)

10211. VPAMT_no_1_fwd_complex_formation
   PAS_chr1-4_0579_folding → VPAMT_no_1_fwd_complex  (cytoplasm)

10212. VPAMT_no_1_rvs_complex_formation
   PAS_chr1-4_0579_folding → VPAMT_no_1_rvs_complex  (cytoplasm)

10213. XAND_no_1_fwd_complex_formation
   PAS_chr2-2_0112_folding → XAND_no_1_fwd_complex  (cytoplasm)

10214. XAO2_no_1_fwd_complex_formation
   PAS_chr2-2_0112_folding → XAO2_no_1_fwd_complex  (cytoplasm)

10215. ABTDG_no_1_fwd_complex_formation
   PAS_chr2-1_0775_folding → ABTDG_no_1_fwd_complex  (cytoplasm)

10216. GLNFRDOX_no_1_fwd_complex_formation
   PAS_chr3_1024_folding → GLNFRDOX_no_1_fwd_complex  (cytoplasm)

10217. ICLx_no_1_fwd_complex_formation
   PAS_chr1-4_0338_folding → ICLx_no_1_fwd_complex  (cytoplasm)

10218. CYSTH2SS_no_1_fwd_complex_formation
   PAS_chr2-2_0137_folding → CYSTH2SS_no_1_fwd_complex  (cytoplasm)

10219. FOLR_no_1_fwd_complex_formation
   PAS_chr1-4_0697_folding → FOLR_no_1_fwd_complex  (cytoplasm)

10220. E3MMALOR_no_1_fwd_complex_formation
   PAS_chr3_0039_folding → E3MMALOR_no_1_fwd_complex  (cytoplasm)

10221. HISTD_no_1_fwd_complex_formation
   PAS_chr1-4_0160_folding → HISTD_no_1_fwd_complex  (cytoplasm)

10222. PCH_no_1_fwd_complex_formation
   PAS_chr4_0700_folding → PCH_no_1_fwd_complex  (cytoplasm)

10223. PGH_no_1_fwd_complex_formation
   PAS_chr4_0700_folding → PGH_no_1_fwd_complex  (cytoplasm)

10224. PETH_no_1_fwd_complex_formation
   PAS_chr3_0646_folding → PETH_no_1_fwd_complex  (cytoplasm)

10225. PEH_no_1_fwd_complex_formation
   PAS_chr4_0700_folding → PEH_no_1_fwd_complex  (cytoplasm)

10226. FOLR2m_no_1_fwd_complex_formation
   PAS_chr1-4_0697_folding → FOLR2m_no_1_fwd_complex  (cytoplasm)

10227. FOLR2m_no_1_rvs_complex_formation
   PAS_chr1-4_0697_folding → FOLR2m_no_1_rvs_complex  (cytoplasm)

10228. NARGNHOX_no_1_fwd_complex_formation
   PAS_chr3_0366_folding → NARGNHOX_no_1_fwd_complex  (cytoplasm)

10229. ECOAH9p_no_1_fwd_complex_formation
   PAS_chr4_0338_folding → ECOAH9p_no_1_fwd_complex  (cytoplasm)

10230. ECOAH10p_no_1_fwd_complex_formation
   PAS_chr4_0338_folding → ECOAH10p_no_1_fwd_complex  (cytoplasm)

10231. ECOAH12p_no_1_fwd_complex_formation
   PAS_chr4_0338_folding → ECOAH12p_no_1_fwd_complex  (cytoplasm)

10232. SBTK6_no_1_fwd_complex_formation
   PAS_chr3_1192_folding → SBTK6_no_1_fwd_complex  (cytoplasm)

10233. SBTK6_no_2_fwd_complex_formation
   PAS_chr4_0624_folding → SBTK6_no_2_fwd_complex  (cytoplasm)

10234. SBTK6_no_3_fwd_complex_formation
   PAS_chr1-4_0447_folding → SBTK6_no_3_fwd_complex  (cytoplasm)

10235. SBTK6_no_4_fwd_complex_formation
   PAS_chr1-4_0561_folding → SBTK6_no_4_fwd_complex  (cytoplasm)

10236. HISTD1_no_1_fwd_complex_formation
   PAS_chr1-4_0160_folding → HISTD1_no_1_fwd_complex  (cytoplasm)

10237. RNAUUM_no_1_fwd_complex_formation
   PAS_chr2-1_0777_folding → RNAUUM_no_1_fwd_complex  (cytoplasm)

10238. RNAUUM_no_1_rvs_complex_formation
   PAS_chr2-1_0777_folding → RNAUUM_no_1_rvs_complex  (cytoplasm)

10239. TRNAPSURI_no_3_fwd_complex_formation
   PAS_chr2-1_0067_folding → TRNAPSURI_no_3_fwd_complex  (cytoplasm)

10240. TRNAPSURI_no_3_rvs_complex_formation
   PAS_chr2-1_0067_folding → TRNAPSURI_no_3_rvs_complex  (cytoplasm)

10241. TRNAPSURIm_no_1_fwd_complex_formation
   PAS_chr2-1_0777_folding → TRNAPSURIm_no_1_fwd_complex  (cytoplasm)

10242. TRNAPSURIm_no_1_rvs_complex_formation
   PAS_chr2-1_0777_folding → TRNAPSURIm_no_1_rvs_complex  (cytoplasm)

10243. 4NPHPP_no_1_fwd_complex_formation
   PAS_chr2-2_0034_folding → 4NPHPP_no_1_fwd_complex  (cytoplasm)

10244. ARDENDR_no_1_fwd_complex_formation
   PAS_chr3_0014_folding → ARDENDR_no_1_fwd_complex  (cytoplasm)

10245. ARDENDR_no_2_fwd_complex_formation
   PAS_chr3_0446_folding → ARDENDR_no_2_fwd_complex  (cytoplasm)

10246. ARDENDR_no_3_fwd_complex_formation
   PAS_chr3_0447_folding → ARDENDR_no_3_fwd_complex  (cytoplasm)

10247. ARDENDR_no_4_fwd_complex_formation
   PAS_chr3_0448_folding → ARDENDR_no_4_fwd_complex  (cytoplasm)

10248. ARDENDR_no_5_fwd_complex_formation
   PAS_chr3_0449_folding → ARDENDR_no_5_fwd_complex  (cytoplasm)

10249. ARDENDR_no_6_fwd_complex_formation
   PAS_chr4_0336_folding → ARDENDR_no_6_fwd_complex  (cytoplasm)

10250. ARGTRNATR_no_1_fwd_complex_formation
   PAS_chr4_0401_folding → ARGTRNATR_no_1_fwd_complex  (cytoplasm)

10251. 4HTHBDH_no_1_fwd_complex_formation
   PAS_chr1-4_0110_folding → 4HTHBDH_no_1_fwd_complex  (cytoplasm)

10252. 4HTHBDH_no_1_rvs_complex_formation
   PAS_chr1-4_0110_folding → 4HTHBDH_no_1_rvs_complex  (cytoplasm)

10253. UPPDC2_no_1_fwd_complex_formation
   PAS_chr3_0954_folding → UPPDC2_no_1_fwd_complex  (cytoplasm)

10254. BTNAPOCL_no_1_fwd_complex_formation
   PAS_chr3_0569_folding → BTNAPOCL_no_1_fwd_complex  (cytoplasm)

10255. DHDPP_no_1_fwd_complex_formation
   PAS_chr4_0818_folding → DHDPP_no_1_fwd_complex  (cytoplasm)

10256. DHDPP_no_2_fwd_complex_formation
   PAS_chr1-1_0424_folding → DHDPP_no_2_fwd_complex  (cytoplasm)

10257. 5HIURATEH_no_1_fwd_complex_formation
   PAS_chr1-4_0329_folding → 5HIURATEH_no_1_fwd_complex  (cytoplasm)

10258. MI3PS_no_1_fwd_complex_formation
   PAS_chr2-2_0113_folding → MI3PS_no_1_fwd_complex  (cytoplasm)

10259. DKMPPDb_no_1_fwd_complex_formation
   PAS_chr2-1_0422_folding → DKMPPDb_no_1_fwd_complex  (cytoplasm)

10260. DKMPPDa_no_1_fwd_complex_formation
   PAS_chr2-2_0446_folding → DKMPPDa_no_1_fwd_complex  (cytoplasm)

10261. SERSECTRSm_no_1_fwd_complex_formation
   PAS_chr1-4_0463_folding → SERSECTRSm_no_1_fwd_complex  (cytoplasm)

10262. APCADVS_no_1_fwd_complex_formation
   PAS_chr2-1_0885_folding → APCADVS_no_1_fwd_complex  (cytoplasm)

10263. SLD_no_1_fwd_complex_formation
   PAS_chr2-1_0360_folding → SLD_no_1_fwd_complex  (cytoplasm)

10264. SLD_no_1_rvs_complex_formation
   PAS_chr2-1_0360_folding → SLD_no_1_rvs_complex  (cytoplasm)

10265. 16MANASE_no_1_fwd_complex_formation
   PAS_chr4_0790_folding → 16MANASE_no_1_fwd_complex  (cytoplasm)

10266. 16MANASE_no_1_rvs_complex_formation
   PAS_chr4_0790_folding → 16MANASE_no_1_rvs_complex  (cytoplasm)

10267. 34HPPOR_no_1_fwd_complex_formation
   PAS_chr4_0335_folding → 34HPPOR_no_1_fwd_complex  (cytoplasm)

10268. FLDO_no_1_fwd_complex_formation
   PAS_chr3_0377_folding → FLDO_no_1_fwd_complex  (cytoplasm)

10269. FLDO_no_2_fwd_complex_formation
   PAS_chr1-4_0139_folding → FLDO_no_2_fwd_complex  (cytoplasm)

10270. FTHFCLm_no_1_fwd_complex_formation
   PAS_chr4_0247_folding → FTHFCLm_no_1_fwd_complex  (cytoplasm)

10271. NTP3_no_1_fwd_complex_formation
   PAS_chr1-4_0015_folding → NTP3_no_1_fwd_complex  (cytoplasm)

10272. RNA_no_3_fwd_complex_formation
   PAS_chr2-1_0223_folding → RNA_no_3_fwd_complex  (cytoplasm)

10273. RNA_no_5_fwd_complex_formation
   PAS_chr2-2_0309_folding → RNA_no_5_fwd_complex  (cytoplasm)

10274. RNA_no_11_fwd_complex_formation
   PAS_chr4_0344_folding → RNA_no_11_fwd_complex  (cytoplasm)

10275. ACACT9p_no_1_fwd_complex_formation
   PAS_chr2-2_0267_folding → ACACT9p_no_1_fwd_complex  (cytoplasm)

10276. ACACT9p_no_3_fwd_complex_formation
   PAS_chr1-3_0016_folding → ACACT9p_no_3_fwd_complex  (cytoplasm)

10277. LGTHL_no_1_fwd_complex_formation
   PAS_chr4_0842_folding → LGTHL_no_1_fwd_complex  (cytoplasm)

10278. PDE1_no_2_fwd_complex_formation
   PAS_chr1-4_0566_folding → PDE1_no_2_fwd_complex  (cytoplasm)

10279. 13BGH_no_1_fwd_complex_formation
   PAS_chr1-4_0082_folding → 13BGH_no_1_fwd_complex  (cytoplasm)

10280. 3HAO_no_1_fwd_complex_formation
   PAS_chr2-2_0311_folding → 3HAO_no_1_fwd_complex  (cytoplasm)

10281. AATA_no_1_fwd_complex_formation
   PAS_chr1-4_0608_folding → AATA_no_1_fwd_complex  (cytoplasm)

10282. AATA_no_1_rvs_complex_formation
   PAS_chr1-4_0608_folding → AATA_no_1_rvs_complex  (cytoplasm)

10283. ABTA_no_1_fwd_complex_formation
   PAS_chr4_0677_folding → ABTA_no_1_fwd_complex  (cytoplasm)

10284. ABTA_no_2_fwd_complex_formation
   PAS_chr2-1_0107_folding → ABTA_no_2_fwd_complex  (cytoplasm)

10285. ABUTDm_no_2_fwd_complex_formation
   PAS_chr3_0987_folding → ABUTDm_no_2_fwd_complex  (cytoplasm)

10286. ABUTDm_no_3_fwd_complex_formation
   PAS_chr4_0043_folding → ABUTDm_no_3_fwd_complex  (cytoplasm)

10287. ABUTDm_no_4_fwd_complex_formation
   PAS_chr4_0470_folding → ABUTDm_no_4_fwd_complex  (cytoplasm)

10288. ACACT4p_no_1_fwd_complex_formation
   PAS_chr2-2_0267_folding → ACACT4p_no_1_fwd_complex  (cytoplasm)

10289. ACACT4p_no_3_fwd_complex_formation
   PAS_chr1-3_0016_folding → ACACT4p_no_3_fwd_complex  (cytoplasm)

10290. ACACT5p_no_1_fwd_complex_formation
   PAS_chr2-2_0267_folding → ACACT5p_no_1_fwd_complex  (cytoplasm)

10291. ACACT5p_no_3_fwd_complex_formation
   PAS_chr1-3_0016_folding → ACACT5p_no_3_fwd_complex  (cytoplasm)

10292. ACACT6p_no_1_fwd_complex_formation
   PAS_chr2-2_0267_folding → ACACT6p_no_1_fwd_complex  (cytoplasm)

10293. ACACT6p_no_3_fwd_complex_formation
   PAS_chr1-3_0016_folding → ACACT6p_no_3_fwd_complex  (cytoplasm)

10294. ACACT7p_no_1_fwd_complex_formation
   PAS_chr2-2_0267_folding → ACACT7p_no_1_fwd_complex  (cytoplasm)

10295. ACACT7p_no_3_fwd_complex_formation
   PAS_chr1-3_0016_folding → ACACT7p_no_3_fwd_complex  (cytoplasm)

10296. ACACT8p_no_1_fwd_complex_formation
   PAS_chr2-2_0267_folding → ACACT8p_no_1_fwd_complex  (cytoplasm)

10297. ACACT8p_no_3_fwd_complex_formation
   PAS_chr1-3_0016_folding → ACACT8p_no_3_fwd_complex  (cytoplasm)

10298. ACCOACr_no_1_fwd_complex_formation
   PAS_chr1-4_0249_folding → ACCOACr_no_1_fwd_complex  (cytoplasm)

10299. ACCOACr_no_1_rvs_complex_formation
   PAS_chr1-4_0249_folding → ACCOACr_no_1_rvs_complex  (cytoplasm)

10300. ACGAM6PS_no_1_fwd_complex_formation
   PAS_chr4_0060_folding → ACGAM6PS_no_1_fwd_complex  (cytoplasm)

10301. ACGAM6PS_no_1_rvs_complex_formation
   PAS_chr4_0060_folding → ACGAM6PS_no_1_rvs_complex  (cytoplasm)

10302. ACOATAm_no_4_fwd_complex_formation
   PAS_chr2-1_0224_folding → ACOATAm_no_4_fwd_complex  (cytoplasm)

10303. ACOATAm_no_4_rvs_complex_formation
   PAS_chr2-1_0224_folding → ACOATAm_no_4_rvs_complex  (cytoplasm)

10304. ACS_no_1_fwd_complex_formation
   PAS_chr3_0403_folding → ACS_no_1_fwd_complex  (cytoplasm)

10305. ACS_no_2_fwd_complex_formation
   PAS_chr2-1_0767_folding → ACS_no_2_fwd_complex  (cytoplasm)

10306. ADCL_no_1_fwd_complex_formation
   PAS_chr4_0940_folding → ADCL_no_1_fwd_complex  (cytoplasm)

10307. ADCS_no_1_fwd_complex_formation
   PAS_chr2-2_0075_folding → ADCS_no_1_fwd_complex  (cytoplasm)

10308. ADMDC_no_1_fwd_complex_formation
   PAS_chr2-1_0202_folding → ADMDC_no_1_fwd_complex  (cytoplasm)